(4Z,7Z,10Z,13Z,16Z)-docosapentaenoate biosynthesis (6-desaturase) in an organism or community that the file does not name
Subsystem of GCA_003086385-draft (mjrimon/Sulfolobus-panGEM), a genome-scale metabolic model of an organism or community that the file does not name. It holds 22 reactions and 2 genes.

1. 3-Hydroxypropionyl-CoA hydro-lyase, EC 4.2.1.116
   3-Hydroxypropanoyl-CoA <-> H2O + Acrylyl-CoA  (cytosol)
   Genes: PVU68197.1 and PVU68206.1
   KEGG R03045; MetaNetX MNXR100691

2. 3-Hydroxyisopentyl-CoA hydro-lyase, EC 4.2.1.17
   3-Hydroxyisovaleryl-CoA <-> H+ + H2O + Dimethylacryloyl-CoA  (cytosol)
   Genes: PVU68197.1 and PVU68206.1
   KEGG R04137; MetaNetX MNXR97882

3. (S)-3-Hydroxydodecanoyl-CoA hydro-lyase, EC 4.2.1.74
   (S)-3-Hydroxydodecanoyl-CoA <-> H2O + (2E)-Dodecenoyl-CoA  (cytosol)
   Genes: PVU68197.1 and PVU68206.1
   KEGG R04170; MetaNetX MNXR97890

4. (2S,3S)-3-Hydroxy-2-methylbutanoyl-CoA hydro-liase, EC 4.2.1.17
   2-methyl-3-hydroxy-butyryl-CoA <-> H2O + Tiglyl-CoA  (cytosol)
   Genes: PVU68197.1 and PVU68206.1
   KEGG R04204; MetaNetX MNXR97894

5. Enoyl-CoA-hydratase-1, EC 4.2.1.17
   H+ + H2O + Tiglyl-CoA <-> 3-Hydroxy-2-methyl-butyryl-CoA  (cytosol)
   Genes: PVU68197.1 and PVU68206.1

6. (S)-3-Hydroxyisobutyryl-CoA hydro-lyase, EC 4.2.1.17
   H2O + Methacrylyl-CoA <-> (S)-3-Hydroxyisobutyryl-CoA  (cytosol)
   Genes: PVU68197.1 and PVU68206.1
   MetaNetX MNXR97885

7. (S)-3-Hydroxyhexadecanoyl-CoA hydro-lyase, EC 4.2.1.74
   (S)-3-Hydroxyhexadecanoyl-CoA <-> H2O + (2E)-Hexadecenoyl-CoA  (cytosol)
   Genes: PVU68197.1 and PVU68206.1
   KEGG R04738; MetaNetX MNXR97892

8. (S)-3-Hydroxytetradecanoyl-CoA hydro-lyase, EC 4.2.1.74
   (S)-3-Hydroxytetradecanoyl-CoA <-> H2O + (2E)-Tetradecenoyl-CoA  (cytosol)
   Genes: PVU68197.1 and PVU68206.1
   KEGG R04740; MetaNetX MNXR97891

9. (S)-Hydroxydecanoyl-CoA hydro-lyase, EC 4.2.1.74
   (S)-Hydroxydecanoyl-CoA <-> H2O + (2E)-Decenoyl-CoA  (cytosol)
   Genes: PVU68197.1 and PVU68206.1
   KEGG R04744; MetaNetX MNXR97889

10. (S)-Hydroxyoctanoyl-CoA hydro-lyase, EC 4.2.1.74
   (S)-Hydroxyoctanoyl-CoA <-> H2O + (2E)-Octenoyl-CoA  (cytosol)
   Genes: PVU68197.1 and PVU68206.1
   KEGG R04746; MetaNetX MNXR97888

11. (S)-Hydroxyhexanoyl-CoA hydro-lyase, EC 4.2.1.74
   (S)-Hydroxyhexanoyl-CoA <-> H2O + (2E)-Hexenoyl-CoA  (cytosol)
   Genes: PVU68197.1 and PVU68206.1
   KEGG R04749; MetaNetX MNXR97886

12. cis-2-Methyl-5-isopropylhexa-2,5-dienoyl-CoA hydro-lyase, EC 4.2.1.17
   H2O + cis-2-Methyl-5-isopropylhexa-2,5-dienoyl-CoA <-> 3-Hydroxy-2,6-dimethyl-5-methylene-heptanoyl-CoA  (cytosol)
   Genes: PVU68197.1 and PVU68206.1
   KEGG R06411; MetaNetX MNXR110228

13. trans-2-Methyl-5-isopropylhexa-2,5-dienoyl-CoA hydro-lyase, EC 4.2.1.17
   H2O + trans-2-Methyl-5-isopropylhexa-2,5-dienoyl-CoA <-> 3-Hydroxy-2,6-dimethyl-5-methylene-heptanoyl-CoA  (cytosol)
   Genes: PVU68197.1 and PVU68206.1
   KEGG R06412; MetaNetX MNXR110229

14. (3S)-3-hydroxyacyl-CoA hydro-lyase, EC 4.2.1.17
   H2O + 5-Carboxy-2-pentenoyl-CoA <-> H+ + (3S)-3-Hydroxyadipyl-CoA  (cytosol)
   Genes: PVU68197.1 and PVU68206.1
   MetaNetX MNXR110666

15. (3S)-3-Hydroxyacyl-CoA hydro-lyase, EC 4.2.1.74
   (S)-3-Hydroxyacyl-CoA <-> H2O + trans-2-Enoyl-CoA  (cytosol)
   Genes: PVU68197.1 and PVU68206.1
   KEGG R02685; MetaNetX MNXR107667

16. (3R)-3-Hydroxyacyl-CoA hydro-lyase, EC 4.2.1.17
   (R)-3-Hydroxyacyl-CoA <-> H2O + cis-2,3-Dehydroacyl-CoA  (cytosol)
   Genes: PVU68197.1 and PVU68206.1
   KEGG R03224; MetaNetX MNXR108030

17. rxn07679, EC 4.2.1.74
   3-Hydroxy-OPC8-CoA <-> H2O + trans-2-Enoyl-OPC8-CoA  (cytosol)
   Genes: PVU68197.1 and PVU68206.1
   KEGG R07889; MetaNetX MNXR111472

18. rxn07683, EC 4.2.1.74
   3-Hydroxy-OPC6-CoA <-> H2O + trans-2-Enoyl-OPC6-CoA  (cytosol)
   Genes: PVU68197.1 and PVU68206.1
   KEGG R07893; MetaNetX MNXR111476

19. rxn07687, EC 4.2.1.74
   3-Hydroxy-OPC4-CoA <-> H2O + trans-2-Enoyl-OPC4-CoA  (cytosol)
   Genes: PVU68197.1 and PVU68206.1
   KEGG R07897; MetaNetX MNXR111480

20. 3-hydroxy-5-methylhex-4-enoyl-CoA hydro-lyase, EC 4.2.1.17
   H2O + (2E)-5-Methylhexa-2,4-dienoyl-CoA <-> 3-Hydroxy-5-methylhex-4-enoyl-CoA  (cytosol)
   Genes: PVU68197.1 and PVU68206.1
   KEGG R08093; MetaNetX MNXR111672

21. 3-hydroxyacyl-CoA dehydratase (3-hydroxyoctadecanoyl-CoA), EC 4.2.1.17
   (S)-3-Hydroxyoctadecanoyl-CoA <-> H2O + (2E)-Octadecenoyl-CoA  (cytosol)
   Genes: PVU68197.1 and PVU68206.1

22. Enoyl-CoA hydratase, EC 4.2.1.17
   H+ + H2O + Methacrylyl-CoA <-> 3-Hydroxyisobutyryl-CoA  (cytosol)
   Genes: PVU68197.1 and PVU68206.1